One subsystem of AGORA2 Pseudomonas psychrophila HA 4, a genome-scale metabolic model of Pseudomonas psychrophila HA 4, version 2.01: 9 reactions and 10 genes.
Reactions are grouped by the subsystem they have in other AGORA2 strains.

1. 4-amino-5-hydroxymethyl-2-methylpyrimidine synthetase
   5-amino-1-(5-phospho-D-ribosyl)imidazole + Water => 4-Amino-5-hydroxymethyl-2-methylpyrimidine + glycolaldehyde + 0.5 O2 + hydrogenphosphate  (cytoplasm)
   Genes: B347_RS0118185
   MetaNetX MNXR80464

2. hydroxymethylpyrimidine kinase (ATP), EC 2.7.1.49
   4-Amino-5-hydroxymethyl-2-methylpyrimidine + ATP => 4-Amino-2-methyl-5-phosphomethylpyrimidine + ADP + proton  (cytoplasm)
   Genes: B347_RS0122565
   MetaNetX MNXR2985

3. phosphomethylpyrimidine kinase, EC 2.7.4.7
   4-Amino-2-methyl-5-phosphomethylpyrimidine + ATP => 2-Methyl-4-amino-5-hydroxymethylpyrimidine diphosphate + ADP  (cytoplasm)
   Genes: B347_RS0122565
   MetaNetX MNXR69768

4. thiamine-phosphate diphosphorylase, EC 2.5.1.3
   2-Methyl-4-amino-5-hydroxymethylpyrimidine diphosphate + 4-Methyl-5-(2-phosphoethyl)-thiazole + proton => Diphosphate + Thiamin monophosphate  (cytoplasm)
   Genes: B347_RS0122570
   MetaNetX MNXR55960

5. thiamine-phosphate kinase, EC 2.7.4.16
   ATP + Thiamin monophosphate => ADP + Thiamine diphosphate  (cytoplasm)
   Genes: B347_RS0109255

6. 4-amino-2-methyl-5-phosphomethylpyrimidine synthetase
   5-amino-1-(5-phospho-D-ribosyl)imidazole + Water + Nicotinamide adenine dinucleotide => 4-Amino-2-methyl-5-phosphomethylpyrimidine + 2 Formate + 3 proton + Nicotinamide adenine dinucleotide - reduced  (cytoplasm)
   MetaNetX MNXR68362

7. Glycine oxidase, EC 1.4.3.19
   Glycine + O2 => Hydrogen peroxide + Iminoglycine  (cytoplasm)
   Genes: B347_RS0122065 or B347_RS0112905
   MetaNetX MNXR94114

8. Glycine oxidase, EC 1.4.3.19, 1.4.3.3
   Glycine + Water + O2 => glyoxylate + Hydrogen peroxide + Ammonium  (cytoplasm)
   Genes: B347_RS0112905 or B347_RS0122065

9. thiazole phosphate synthesis
   ATP + L-cysteine + 1-deoxy-D-xylulose 5-phosphate + L-tyrosine => 4-Hydroxy-benzyl alcohol + 4-Methyl-5-(2-phosphoethyl)-thiazole + L-alanine + AMP + Carbon dioxide + Water + proton + Diphosphate  (cytoplasm)
   Genes: unknown gene and B347_RS0107995 and unknown gene and B347_RS0107990 and (B347_RS0102385 or B347_RS0115530) and unknown gene
   MetaNetX MNXR69971

Subsystem: Thiamine metabolism